# Cardiolipin Biosynthesis CL(18:1(9Z)/16:0/16:0/16:0) (SMP0291496)

Organism: Mus musculus
Category: Metabolite Pathway / Metabolic

## Description
Cardiolipin (CL) is an important component of the inner mitochondrial membrane where it constitutes about 20% of the total lipid composition. It is essential for the optimal function of numerous enzymes that are involved in mitochondrial energy metabolism (Wikipedia). Cardiolipin biosynthesis occurs mainly in the mitochondria, but there also exists an alternative synthesis route for CDP-diacylglycerol that takes place in the endoplasmic reticulum. This second route may supplement this pathway. All membrane-localized enzymes are coloured dark green in the image. First, dihydroxyacetone phosphate (or glycerone phosphate) from glycolysis is used by the cytosolic enzyme glycerol-3-phosphate dehydrogenase [NAD(+)] to synthesize sn-glycerol 3-phosphate. Second, the mitochondrial outer membrane enzyme glycerol-3-phosphate acyltransferase esterifies an acyl-group to the sn-1 position of sn-glycerol 3-phosphate to form 1-acyl-sn-glycerol 3-phosphate (lysophosphatidic acid or LPA). Third, the enzyme 1-acyl-sn-glycerol-3-phosphate acyltransferase converts LPA into phosphatidic acid (PA or 1,2-diacyl-sn-glycerol 3-phosphate) by esterifying an acyl-group to the sn-2 position of the glycerol backbone. PA is then transferred to the inner mitochondrial membrane to continue cardiolipin synthesis. Fourth, magnesium-dependent phosphatidate cytidylyltransferase catalyzes the conversion of PA into CDP-diacylglycerol. Fifth, CDP-diacylglycerol--glycerol-3-phosphate 3-phosphatidyltransferase synthesizes phosphatidylglycerophosphate (PGP). Sixth, phosphatidylglycerophosphatase and protein-tyrosine phosphatase dephosphorylates PGP to form phosphatidylglycerol (PG). Last, cardiolipin synthase catalyzes the synthesis of cardiolipin by transferring a phosphatidyl group from a second CDP-diacylglycerol to PG. It requires a divalent metal cation cofactor.

## Reactions among these elements
1. Cytidine triphosphate + PA(18:1(9Z)/16:0) => Pyrophosphate + CDP-DG(18:1(9Z)/16:0); enzyme: Phosphatidate cytidylyltransferase 2 (Cds2)
2. Dihydroxyacetone phosphate + NADH => Glycerol 3-phosphate + NAD; enzyme: Glycerol-3-phosphate dehydrogenase [NAD(+)], cytoplasmic (Gpd1)
3. CDP-DG(18:1(9Z)/16:0) + Glycerol 3-phosphate => PGP(18:1(9Z)/16:0) + Cytidine monophosphate; enzyme: CDP-diacylglycerol--glycerol-3-phosphate 3-phosphatidyltransferase, mitochondrial (Pgs1)
4. Oleoyl-CoA + Glycerol 3-phosphate => Coenzyme A + LysoPA(18:1(9Z)/0:0); enzyme: Glycerol-3-phosphate acyltransferase (Gpam), glycerol-3-phosphate acyltransferase

## Proteins
Glycerol-3-phosphate dehydrogenase [NAD(+)], cytoplasmic (Gpd1, P13707); Glycerol-3-phosphate dehydrogenase [NAD(+)], cytoplasmic (Gpd1, Q5DTS5); 1-Acyl-sn-glycerol-3-phosphate acyltransferase epsilon (Agpat5, Q9D1E8); 1-acyl-sn-glycerol-3-phosphate acyltransferase epsilon (Agpat5, Q8CGN6); Phosphatidate cytidylyltransferase 2 (Cds2, Q99L43); Phosphatidate cytidylyltransferase 2 (Cds2, Q6NSU1); CDP-diacylglycerol--glycerol-3-phosphate 3-phosphatidyltransferase, mitochondrial (Pgs1, Q8BHF7); CDP-diacylglycerol--glycerol-3-phosphate 3-phosphatidyltransferase, mitochondrial (Pgs1, Q8R4R7); Phosphatidylglycerophosphatase and protein-tyrosine phosphatase 1 (Ptpmt1, Q66GT5); Phosphatidylglycerophosphatase and protein-tyrosine phosphatase 1 (Ptpmt1, Q9D622); Glycerol-3-phosphate acyltransferase; Cardiolipin synthase

## Genes in the diagram
Gpam, Crls1

## Metabolites
CDP-DG(16:0/16:0); CDP-DG(18:1(9Z)/16:0); Coenzyme A; Cytidine monophosphate; Cytidine triphosphate; Dihydroxyacetone phosphate; Glycerol 3-phosphate; Hydrogen Ion; LysoPA(18:1(9Z)/0:0); NAD; NADH; Oleoyl-CoA; PA(18:1(9Z)/16:0); PG(16:0/16:0); PGP(18:1(9Z)/16:0); Phosphate; Pyrophosphate; Water

## References
PMID 3027100, PMID 3755721, PMID 3015943, PMID 1721057, PMID 16682971, PMID 16141072